cobra_roundp3_ymodel (molecular-systems-biology/combined_thermo_13cmfa): genome-scale metabolic model of an organism or community that the file does not name
File cobra_roundp3_ymodel.xml in the GitHub repository molecular-systems-biology/combined_thermo_13cmfa.

The model has 282 reactions, 232 metabolites and 0 genes. Metabolites by compartment: cytosol 159, mitochondrion 54, extracellular space 19.
The model file names no subsystems; reactions are grouped by the subsystem or pathway that their identifiers have in BiGG, VMH, KEGG or MetaCyc, so a group may be only a fragment of its pathway.

Subsystems (reactions, genes):
- Transport: 78, 0
- Reactions with no subsystem: 50, 0
- Exchange and demand reactions: 18, 0
- Threonine and Lysine Metabolism: 14, 0
- Tyrosine, Tryptophan, and Phenylalanine Metabolism: 14, 0
- Glycolysis / Gluconeogenesis: 13, 0
- Citric Acid Cycle: 13, 0
- Valine, leucine, and isoleucine metabolism: 12, 0
- Pyruvate metabolism: 8, 0
- Pentose phosphate pathway: 8, 0
- Alternate Carbon Metabolism: 6, 0
- Arginine and proline metabolism: 6, 0
- Histidine metabolism: 6, 0
- Methionine Metabolism: 5, 0
- Alanine and Aspartate Metabolism: 4, 0
- Anaplerotic Reactions: 4, 0
- Folate Metabolism: 4, 0
- Glutamate metabolism: 3, 0
- Cysteine Metabolism: 2, 0
- Nucleotide Salvage Pathway: 2, 0
- Oxidative Phosphorylation: 2, 0
- Transport, extracellular: 2, 0
- Galactose metabolism: 1, 0
- TCA cycle: 1, 0
- Glycerophospholipid metabolism: 1, 0
- Glycine, serine, alanine, and threonine metabolism: 1, 0
- Methane metabolism: 1, 0
- Purine metabolism: 1, 0
- Lysine metabolism: 1, 0
- Transport, Mitochondrial: 1, 0